Pathway: Biosynthesis of amino acids - Pseudomonas wenzhouensis
KEGG pathway pwz01230
Organism: Pseudomonas wenzhouensis (Prokaryotes > Bacteria > other Gammaproteobacteria > Pseudomonas)
Projected from a reference pathway through KEGG orthologs, so not all of it need apply to this organism.
Class: Pathway map

This map presents a modular architecture of the biosynthesis pathways of twenty amino acids, which may be viewed as consisting of the core part and its extensions. The core part is the KEGG module for conversion of three-carbon compounds from glyceraldehyde-3P to pyruvate, together with the pathways around serine and glycine. This KEGG module is the most conserved one in the KEGG MODULE database and is found in almost all the completely sequenced genomes. The extensions are the pathways containing the reaction modules RM001, RM033, RM032, and RM002 for biosynthesis of branched-chain amino acids (left) and basic amino acids (bottom), and the pathways for biosynthesis of histidine and aromatic amino acids (top right). It is interesting to note that the so-called essential amino acids that cannot be synthesized in human and other organisms generally appear in these extensions. Furthermore, the bottom extension of basic amino acids appears to be most divergent containing multiple pathways for lysine biosynthesis and multiple gene sets for arginine biosynthesis.

[Valine/isoleucine biosynthesis, pyruvate => valine / 2-oxobutanoate => isoleucine (module M00019, complete in this genome)]
1. Pyruvate => (S)-2-Acetolactate. (S)-2-Acetolactate + CO2 <=> 2 Pyruvate (R00226, EC 2.2.1.6). Catalysed by acetolactate synthase I/II/III large subunit: J7655_08625, J7655_16370; acetolactate synthase I/III small subunit: ilvN (J7655_16365).
2. (S)-2-Acetolactate <=> 3-Hydroxy-3-methyl-2-oxobutanoic acid (R05071, EC 1.1.1.86). Catalysed by ketol-acid reductoisomerase: ilvC (J7655_16355).
3. 3-Hydroxy-3-methyl-2-oxobutanoic acid => (R)-2,3-Dihydroxy-3-methylbutanoate. (R)-2,3-Dihydroxy-3-methylbutanoate + NADP+ <=> 3-Hydroxy-3-methyl-2-oxobutanoic acid + NADPH + H+ (R04440, EC 1.1.1.86). Catalysed by ketol-acid reductoisomerase: ilvC.
- Alternative to steps 2-3: (S)-2-Acetolactate => (R)-2,3-Dihydroxy-3-methylbutanoate. (R)-2,3-Dihydroxy-3-methylbutanoate + NADP+ <=> (S)-2-Acetolactate + NADPH + H+ (R04439, EC 1.1.1.86). Catalysed by ketol-acid reductoisomerase: ilvC.
4. (R)-2,3-Dihydroxy-3-methylbutanoate => 3-Methyl-2-oxobutanoic acid. (R)-2,3-Dihydroxy-3-methylbutanoate <=> 3-Methyl-2-oxobutanoic acid + H2O (R04441, EC 4.2.1.9). Catalysed by dihydroxy-acid dehydratase: ilvD (J7655_19890).
5. 3-Methyl-2-oxobutanoic acid <=> L-Valine. L-Valine + 2-Oxoglutarate <=> 3-Methyl-2-oxobutanoic acid + L-Glutamate (R01214, EC 2.6.1.42). Catalysed by branched-chain amino acid aminotransferase: J7655_02915.
6. New starting compound: 2-Oxobutanoate => (S)-2-Aceto-2-hydroxybutanoate. Pyruvate + 2-Oxobutanoate <=> (S)-2-Aceto-2-hydroxybutanoate + CO2 (R08648, EC 2.2.1.6). Catalysed by acetolactate synthase I/II/III large subunit: J7655_08625, J7655_16370; acetolactate synthase I/III small subunit: ilvN.
7. (S)-2-Aceto-2-hydroxybutanoate <=> (R)-3-Hydroxy-3-methyl-2-oxopentanoate (R05069, EC 1.1.1.86). Catalysed by ketol-acid reductoisomerase: ilvC.
8. (R)-3-Hydroxy-3-methyl-2-oxopentanoate => (R)-2,3-Dihydroxy-3-methylpentanoate. (R)-2,3-Dihydroxy-3-methylpentanoate + NADP+ <=> (R)-3-Hydroxy-3-methyl-2-oxopentanoate + NADPH + H+ (R05068, EC 1.1.1.86). Catalysed by ketol-acid reductoisomerase: ilvC.
9. (R)-2,3-Dihydroxy-3-methylpentanoate => (S)-3-Methyl-2-oxopentanoic acid. (R)-2,3-Dihydroxy-3-methylpentanoate <=> (S)-3-Methyl-2-oxopentanoic acid + H2O (R05070, EC 4.2.1.9). Catalysed by dihydroxy-acid dehydratase: ilvD.
10. (S)-3-Methyl-2-oxopentanoic acid <=> L-Isoleucine. L-Isoleucine + 2-Oxoglutarate <=> (S)-3-Methyl-2-oxopentanoic acid + L-Glutamate (R02199, EC 2.6.1.42). Catalysed by branched-chain amino acid aminotransferase: J7655_02915.

[Lysine biosynthesis, succinyl-DAP pathway, aspartate => lysine (module M00016, complete in this genome)]
1. L-Aspartate => 4-Phospho-L-aspartate. ATP + L-Aspartate <=> ADP + 4-Phospho-L-aspartate (R00480, EC 2.7.2.4). Catalysed by aspartate kinase: J7655_13610.
2. 4-Phospho-L-aspartate => L-Aspartate 4-semialdehyde. L-Aspartate 4-semialdehyde + Orthophosphate + NADP+ <=> 4-Phospho-L-aspartate + NADPH + H+ (R02291, EC 1.2.1.11). Catalysed by aspartate-semialdehyde dehydrogenase: asd (J7655_12540).
3. L-Aspartate 4-semialdehyde => (2S,4S)-4-Hydroxy-2,3,4,5-tetrahydrodipicolinate. L-Aspartate 4-semialdehyde + Pyruvate <=> (2S,4S)-4-Hydroxy-2,3,4,5-tetrahydrodipicolinate + H2O (R10147, EC 4.3.3.7). Catalysed by 4-hydroxy-tetrahydrodipicolinate synthase: J7655_07935.
4. (2S,4S)-4-Hydroxy-2,3,4,5-tetrahydrodipicolinate => 2,3,4,5-Tetrahydrodipicolinate. 2,3,4,5-Tetrahydrodipicolinate + NAD+ + H2O <=> (2S,4S)-4-Hydroxy-2,3,4,5-tetrahydrodipicolinate + NADH + H+ (R04198, EC 1.17.1.8). Catalysed by 4-hydroxy-tetrahydrodipicolinate reductase: dapB (J7655_16665). Alternatively: 2,3,4,5-Tetrahydrodipicolinate + NADP+ + H2O <=> (2S,4S)-4-Hydroxy-2,3,4,5-tetrahydrodipicolinate + NADPH + H+ (R04199, EC 1.17.1.8). Catalysed by 4-hydroxy-tetrahydrodipicolinate reductase: dapB.
5. 2,3,4,5-Tetrahydrodipicolinate => N-Succinyl-2-L-amino-6-oxoheptanedioate. Succinyl-CoA + 2,3,4,5-Tetrahydrodipicolinate + H2O <=> CoA + N-Succinyl-2-L-amino-6-oxoheptanedioate (R04365, EC 2.3.1.117). Catalysed by 2,3,4,5-tetrahydropyridine-2,6-dicarboxylate N-succinyltransferase: dapD (J7655_07250).
6. N-Succinyl-2-L-amino-6-oxoheptanedioate => N-Succinyl-LL-2,6-diaminoheptanedioate. N-Succinyl-LL-2,6-diaminoheptanedioate + 2-Oxoglutarate <=> N-Succinyl-2-L-amino-6-oxoheptanedioate + L-Glutamate (R04475, EC 2.6.1.17). Catalysed by N-succinyldiaminopimelate aminotransferase: dapC (J7655_07260).
7. N-Succinyl-LL-2,6-diaminoheptanedioate => LL-2,6-Diaminoheptanedioate. N-Succinyl-LL-2,6-diaminoheptanedioate + H2O <=> Succinate + LL-2,6-Diaminoheptanedioate (R02734, EC 3.5.1.18). Catalysed by succinyl-diaminopimelate desuccinylase: dapE (J7655_07220).
8. LL-2,6-Diaminoheptanedioate <=> meso-2,6-Diaminoheptanedioate (R02735, EC 5.1.1.7). Catalysed by diaminopimelate epimerase: dapF (J7655_01635).
9. meso-2,6-Diaminoheptanedioate => L-Lysine. meso-2,6-Diaminoheptanedioate <=> L-Lysine + CO2 (R00451, EC 4.1.1.20). Catalysed by diaminopimelate decarboxylase: lysA (J7655_01640).

[Histidine biosynthesis, PRPP => histidine (module M00026, complete in this genome)]
1. 5-Phospho-alpha-D-ribose 1-diphosphate => 1-(5-Phospho-D-ribosyl)-ATP. 1-(5-Phospho-D-ribosyl)-ATP + Diphosphate <=> ATP + 5-Phospho-alpha-D-ribose 1-diphosphate (R01071, EC 2.4.2.17). Catalysed by ATP phosphoribosyltransferase: J7655_04160; ATP phosphoribosyltransferase regulatory subunit: J7655_03215.
2. 1-(5-Phospho-D-ribosyl)-ATP => Phosphoribosyl-AMP. 1-(5-Phospho-D-ribosyl)-ATP + H2O <=> Phosphoribosyl-AMP + Diphosphate (R04035, EC 3.6.1.31). Catalysed by phosphoribosyl-ATP pyrophosphohydrolase: J7655_02635.
3. Phosphoribosyl-AMP => 5-(5-Phospho-D-ribosylaminoformimino)-1-(5-phosphoribosyl)-imidazole-4-carboxamide. Phosphoribosyl-AMP + H2O <=> 5-(5-Phospho-D-ribosylaminoformimino)-1-(5-phosphoribosyl)-imidazole-4-carboxamide (R04037, EC 3.5.4.19). Catalysed by phosphoribosyl-AMP cyclohydrolase: hisI (J7655_02640).
4. 5-(5-Phospho-D-ribosylaminoformimino)-1-(5-phosphoribosyl)-imidazole-4-carboxamide <=> N-(5'-Phospho-D-1'-ribulosylformimino)-5-amino-1-(5''-phospho-D-ribosyl)-4-imidazolecarboxamide (R04640, EC 5.3.1.16). Catalysed by phosphoribosylformimino-5-aminoimidazole carboxamide ribotide isomerase: hisA (J7655_20170).
5. N-(5'-Phospho-D-1'-ribulosylformimino)-5-amino-1-(5''-phospho-D-ribosyl)-4-imidazolecarboxamide => D-erythro-1-(Imidazol-4-yl)glycerol 3-phosphate. N-(5'-Phospho-D-1'-ribulosylformimino)-5-amino-1-(5''-phospho-D-ribosyl)-4-imidazolecarboxamide + L-Glutamine <=> D-erythro-1-(Imidazol-4-yl)glycerol 3-phosphate + 1-(5'-Phosphoribosyl)-5-amino-4-imidazolecarboxamide + L-Glutamate (R04558, EC 4.3.2.10). Catalysed by imidazole glycerol-phosphate synthase subunit HisF: hisF (J7655_20165); imidazole glycerol-phosphate synthase subunit HisH: hisH (J7655_20180).
6. D-erythro-1-(Imidazol-4-yl)glycerol 3-phosphate => 3-(Imidazol-4-yl)-2-oxopropyl phosphate. D-erythro-1-(Imidazol-4-yl)glycerol 3-phosphate <=> 3-(Imidazol-4-yl)-2-oxopropyl phosphate + H2O (R03457, EC 4.2.1.19). Catalysed by imidazoleglycerol-phosphate dehydratase: hisB (J7655_20185).
7. 3-(Imidazol-4-yl)-2-oxopropyl phosphate => L-Histidinol phosphate. L-Histidinol phosphate + 2-Oxoglutarate <=> 3-(Imidazol-4-yl)-2-oxopropyl phosphate + L-Glutamate (R03243, EC 2.6.1.9). Catalysed by histidinol-phosphate aminotransferase: J7655_04170, J7655_08170.
8. L-Histidinol phosphate => L-Histidinol. L-Histidinol phosphate + H2O <=> L-Histidinol + Orthophosphate (R03013, EC 3.1.3.15). Catalysed by histidinol-phosphatase: J7655_06315, J7655_19975.
9. L-Histidinol => L-Histidinal. L-Histidinol + NAD+ <=> L-Histidinal + NADH + H+ (R03012, EC 1.1.1.23). Catalysed by histidinol dehydrogenase: hisD (J7655_04165).
10. L-Histidinal => L-Histidine. L-Histidinal + H2O + NAD+ <=> L-Histidine + NADH + H+ (R01163, EC 1.1.1.23). Catalysed by histidinol dehydrogenase: hisD.

[Shikimate pathway, phosphoenolpyruvate + erythrose-4P => chorismate (module M00022, complete in this genome)]
1. Phosphoenolpyruvate + D-Erythrose 4-phosphate => 2-Dehydro-3-deoxy-D-arabino-heptonate 7-phosphate. Phosphoenolpyruvate + D-Erythrose 4-phosphate + H2O <=> 2-Dehydro-3-deoxy-D-arabino-heptonate 7-phosphate + Orthophosphate (R01826, EC 2.5.1.54). Catalysed by 3-deoxy-7-phosphoheptulonate synthase: J7655_07730, J7655_10340, J7655_10605.
2. 2-Dehydro-3-deoxy-D-arabino-heptonate 7-phosphate => 3-Dehydroquinate. 2-Dehydro-3-deoxy-D-arabino-heptonate 7-phosphate <=> 3-Dehydroquinate + Orthophosphate (R03083, EC 4.2.3.4). Catalysed by 3-dehydroquinate synthase: aroB (J7655_02780).
3. 3-Dehydroquinate => 3-Dehydroshikimate. 3-Dehydroquinate <=> 3-Dehydroshikimate + H2O (R03084, EC 4.2.1.10). Catalysed by 3-dehydroquinate dehydratase II: aroQ (J7655_03545), aroQ (J7655_17720).
4. 3-Dehydroshikimate => Shikimate. Shikimate + NADP+ <=> 3-Dehydroshikimate + NADPH + H+ (R02413, EC 1.1.1.25). Catalysed by shikimate dehydrogenase: aroE (J7655_00405).
5. Shikimate => Shikimate 3-phosphate. ATP + Shikimate <=> ADP + Shikimate 3-phosphate (R02412, EC 2.7.1.71). Catalysed by shikimate kinase: aroK (J7655_02775).
6. Shikimate 3-phosphate => 5-O-(1-Carboxyvinyl)-3-phosphoshikimate. Phosphoenolpyruvate + Shikimate 3-phosphate <=> Orthophosphate + 5-O-(1-Carboxyvinyl)-3-phosphoshikimate (R03460, EC 2.5.1.19). Catalysed by cyclohexadieny/prephenate dehydrogenase / 3-phosphoshikimate 1-carboxyvinyltransferase: J7655_08175.
7. 5-O-(1-Carboxyvinyl)-3-phosphoshikimate => Chorismate. 5-O-(1-Carboxyvinyl)-3-phosphoshikimate <=> Chorismate + Orthophosphate (R01714, EC 4.2.3.5). Catalysed by chorismate synthase: aroC (J7655_09130).

[Tryptophan biosynthesis, chorismate => tryptophan (module M00023, complete in this genome)]
1. Chorismate => Anthranilate. Chorismate + Ammonia <=> Anthranilate + Pyruvate + H2O (R00985, EC 4.1.3.27). Catalysed by anthranilate synthase component I: J7655_18635; anthranilate synthase component II: J7655_18600. Alternatively: Chorismate + L-Glutamine <=> Anthranilate + Pyruvate + L-Glutamate (R00986, EC 4.1.3.27). Catalysed by anthranilate synthase component I: J7655_18635; anthranilate synthase component II: J7655_18600.
2. Anthranilate => N-(5-Phospho-D-ribosyl)anthranilate. N-(5-Phospho-D-ribosyl)anthranilate + Diphosphate <=> Anthranilate + 5-Phospho-alpha-D-ribose 1-diphosphate (R01073, EC 2.4.2.18). Catalysed by anthranilate phosphoribosyltransferase: trpD (J7655_18595).
3. N-(5-Phospho-D-ribosyl)anthranilate <=> 1-(2-Carboxyphenylamino)-1-deoxy-D-ribulose 5-phosphate (R03509, EC 5.3.1.24). Catalysed by phosphoribosylanthranilate isomerase: J7655_12520.
4. 1-(2-Carboxyphenylamino)-1-deoxy-D-ribulose 5-phosphate => Indoleglycerol phosphate. 1-(2-Carboxyphenylamino)-1-deoxy-D-ribulose 5-phosphate <=> Indoleglycerol phosphate + CO2 + H2O (R03508, EC 4.1.1.48). Catalysed by indole-3-glycerol phosphate synthase: trpC (J7655_18590).
5. Indoleglycerol phosphate => L-Tryptophan. L-Serine + Indoleglycerol phosphate <=> L-Tryptophan + D-Glyceraldehyde 3-phosphate + H2O (R02722, EC 4.2.1.20). Catalysed by tryptophan synthase alpha chain: trpA (J7655_00315); tryptophan synthase beta chain: trpB (J7655_00320).

[Glycolysis, core module involving three-carbon compounds (module M00002, complete in this genome)]
1. Glycerone phosphate <=> D-Glyceraldehyde 3-phosphate. D-Glyceraldehyde 3-phosphate <=> Glycerone phosphate (R01015, EC 5.3.1.1). Catalysed by triosephosphate isomerase (TIM): J7655_16605.
2. D-Glyceraldehyde 3-phosphate <=> 3-Phospho-D-glyceroyl phosphate. D-Glyceraldehyde 3-phosphate + Orthophosphate + NAD+ <=> 3-Phospho-D-glyceroyl phosphate + NADH + H+ (R01061, EC 1.2.1.12). Catalysed by glyceraldehyde 3-phosphate dehydrogenase (phosphorylating): gap (J7655_06225), J7655_13955.
3. 3-Phospho-D-glyceroyl phosphate <=> 3-Phospho-D-glycerate. ATP + 3-Phospho-D-glycerate <=> ADP + 3-Phospho-D-glyceroyl phosphate (R01512, EC 2.7.2.3). Catalysed by phosphoglycerate kinase: J7655_02405.
4. 3-Phospho-D-glycerate <=> 2-Phospho-D-glycerate. 2-Phospho-D-glycerate <=> 3-Phospho-D-glycerate (R01518, EC 5.4.2.12). Catalysed by 2,3-bisphosphoglycerate-independent phosphoglycerate mutase: J7655_20135.
5. 2-Phospho-D-glycerate <=> Phosphoenolpyruvate. 2-Phospho-D-glycerate <=> Phosphoenolpyruvate + H2O (R00658, EC 4.2.1.11). Catalysed by enolase 1/2/3: eno (J7655_07380).
6. Phosphoenolpyruvate => Pyruvate. ATP + Pyruvate <=> ADP + Phosphoenolpyruvate (R00200, EC 2.7.1.40). Catalysed by pyruvate kinase: pyk (J7655_06460), pyk (J7655_08950).

[Threonine biosynthesis, aspartate => homoserine => threonine (module M00018, complete in this genome)]
1. L-Aspartate => 4-Phospho-L-aspartate. Reaction R00480 (J7655_13610), as in step 1 of module M00016.
2. 4-Phospho-L-aspartate => L-Aspartate 4-semialdehyde. Reaction R02291 (asd), as in step 2 of module M00016.
3. L-Aspartate 4-semialdehyde => L-Homoserine. L-Homoserine + NAD+ <=> L-Aspartate 4-semialdehyde + NADH + H+ (R01773, EC 1.1.1.3). Catalysed by homoserine dehydrogenase: J7655_15510. Alternatively: L-Homoserine + NADP+ <=> L-Aspartate 4-semialdehyde + NADPH + H+ (R01775, EC 1.1.1.3). Catalysed by homoserine dehydrogenase: J7655_15510.
4. L-Homoserine => O-Phospho-L-homoserine. ATP + L-Homoserine <=> ADP + O-Phospho-L-homoserine (R01771, EC 2.7.1.39). Catalysed by phosphoserine / homoserine phosphotransferase: thrH (J7655_10380); homoserine kinase type II: J7655_01215.
5. O-Phospho-L-homoserine => L-Threonine. O-Phospho-L-homoserine + H2O <=> L-Threonine + Orthophosphate (R01466, EC 4.2.3.1). Catalysed by threonine synthase: J7655_15505.

[Pentose phosphate pathway, non-oxidative phase, fructose-6P => ribose-5P (module M00007, complete in this genome)]
1. D-Fructose 6-phosphate + D-Glyceraldehyde 3-phosphate <=> D-Erythrose 4-phosphate + D-Xylulose 5-phosphate (R01067, EC 2.2.1.1). Catalysed by transketolase: tkt (J7655_02395).
2. D-Erythrose 4-phosphate + D-Fructose 6-phosphate <=> Sedoheptulose 7-phosphate + D-Glyceraldehyde 3-phosphate. Sedoheptulose 7-phosphate + D-Glyceraldehyde 3-phosphate <=> D-Erythrose 4-phosphate + D-Fructose 6-phosphate (R08575, EC 2.2.1.2). Catalysed by transaldolase: tal (J7655_09460).
3. Sedoheptulose 7-phosphate + D-Glyceraldehyde 3-phosphate <=> D-Ribose 5-phosphate + D-Xylulose 5-phosphate (R01641, EC 2.2.1.1). Catalysed by transketolase: tkt.
4. D-Xylulose 5-phosphate <=> D-Ribulose 5-phosphate. D-Ribulose 5-phosphate <=> D-Xylulose 5-phosphate (R01529, EC 5.1.3.1). Catalysed by ribulose-phosphate 3-epimerase: rpe (J7655_18645).
5. D-Ribulose 5-phosphate <=> D-Ribose 5-phosphate. D-Ribose 5-phosphate <=> D-Ribulose 5-phosphate (R01056, EC 5.3.1.6). Catalysed by ribose 5-phosphate isomerase A: rpiA (J7655_19990).

[Serine biosynthesis, glycerate-3P => serine (module M00020, complete in this genome)]
1. 3-Phospho-D-glycerate <=> 3-Phosphonooxypyruvate. 3-Phospho-D-glycerate + NAD+ <=> 3-Phosphonooxypyruvate + NADH + H+ (R01513, EC 1.1.1.95). Catalysed by D-3-phosphoglycerate dehydrogenase / 2-oxoglutarate reductase: J7655_05145, serA (J7655_20040).
2. 3-Phosphonooxypyruvate <=> O-Phospho-L-serine. O-Phospho-L-serine + 2-Oxoglutarate <=> 3-Phosphonooxypyruvate + L-Glutamate (R04173, EC 2.6.1.52). Catalysed by phosphoserine aminotransferase: serC (J7655_08155).
3. O-Phospho-L-serine => L-Serine. O-Phospho-L-serine + H2O <=> L-Serine + Orthophosphate (R00582, EC 3.1.3.3). Catalysed by phosphoserine phosphatase: serB (J7655_03105); phosphoserine / homoserine phosphotransferase: thrH.

[Phenylalanine biosynthesis, chorismate => phenylpyruvate => phenylalanine (module M00024, complete in this genome)]
1. Chorismate <=> Prephenate (R01715, EC 5.4.99.5). Catalysed by chorismate mutase / prephenate dehydratase: pheA (J7655_08160).
2. Prephenate => Phenylpyruvate. Prephenate <=> Phenylpyruvate + H2O + CO2 (R01373, EC 4.2.1.51). Catalysed by chorismate mutase / prephenate dehydratase: pheA.
3. Phenylpyruvate => L-Phenylalanine. L-Phenylalanine + 2-Oxoglutarate <=> Phenylpyruvate + L-Glutamate (R00694, EC 2.6.1.1, 2.6.1.57, 2.6.1.9). Catalysed by aspartate aminotransferase: J7655_06935; histidinol-phosphate aminotransferase: J7655_04170, J7655_08170; aromatic-amino-acid transaminase: J7655_08380.

[Tyrosine biosynthesis, chorismate => arogenate => tyrosine (module M00040, complete in this genome)]
1. Chorismate => Prephenate. Reaction R01715 (pheA), as in step 1 of module M00024.
2. Prephenate => L-Arogenate. Oxaloacetate + L-Arogenate <=> L-Aspartate + Prephenate (R01731, EC 2.6.1.57). Catalysed by aromatic-amino-acid transaminase: J7655_08380.
3. L-Arogenate => L-Tyrosine. L-Arogenate + NAD+ <=> L-Tyrosine + CO2 + NADH + H+ (R00732, EC 1.3.1.43). Catalysed by cyclohexadieny/prephenate dehydrogenase / 3-phosphoshikimate 1-carboxyvinyltransferase: J7655_08175.

[Citrate cycle, first carbon oxidation, oxaloacetate => 2-oxoglutarate (module M00010, complete in this genome)]
1. Oxaloacetate + Acetyl-CoA => Citrate. Citrate + CoA <=> Acetyl-CoA + H2O + Oxaloacetate (R00351, EC 2.3.3.1, 2.3.3.5). Catalysed by citrate synthase: gltA (J7655_11665); 2-methylcitrate synthase: prpC (J7655_10415).
2. Citrate => Isocitrate. Citrate <=> cis-Aconitate + H2O (R01325, EC 4.2.1.3). Catalysed by aconitate hydratase 2 / 2-methylisocitrate dehydratase: acnB (J7655_12005); aconitate hydratase A / 2-methylisocitrate dehydratase: acnA (J7655_09290). Then: Isocitrate <=> cis-Aconitate + H2O (R01900, EC 4.2.1.3). Catalysed by aconitate hydratase 2 / 2-methylisocitrate dehydratase: acnB; aconitate hydratase A / 2-methylisocitrate dehydratase: acnA. Alternatively: Citrate <=> Isocitrate (R01324, EC 4.2.1.3). Catalysed by aconitate hydratase 2 / 2-methylisocitrate dehydratase: acnB; aconitate hydratase A / 2-methylisocitrate dehydratase: acnA.
3. Isocitrate => 2-Oxoglutarate. Isocitrate + NADP+ <=> Oxalosuccinate + NADPH + H+ (R01899, EC 1.1.1.42). Catalysed by isocitrate dehydrogenase: icd (J7655_11195), J7655_11200. Then: Oxalosuccinate <=> 2-Oxoglutarate + CO2 (R00268, EC 1.1.1.42). Catalysed by isocitrate dehydrogenase: icd, J7655_11200. Alternatively: Isocitrate + NADP+ <=> 2-Oxoglutarate + CO2 + NADPH + H+ (R00267, EC 1.1.1.42). Catalysed by isocitrate dehydrogenase: icd, J7655_11200.

[Proline biosynthesis, glutamate => proline (module M00015, complete in this genome)]
1. L-Glutamate => L-Glutamyl 5-phosphate. ATP + L-Glutamate <=> ADP + L-Glutamyl 5-phosphate (R00239, EC 2.7.2.11). Catalysed by glutamate 5-kinase: J7655_17030.
2. L-Glutamyl 5-phosphate => L-Glutamate 5-semialdehyde. L-Glutamate 5-semialdehyde + Orthophosphate + NADP+ <=> L-Glutamyl 5-phosphate + NADPH + H+ (R03313, EC 1.2.1.41). Catalysed by glutamate-5-semialdehyde dehydrogenase: J7655_17585.
3. L-Glutamate 5-semialdehyde => (S)-1-Pyrroline-5-carboxylate. L-Glutamate 5-semialdehyde <=> (S)-1-Pyrroline-5-carboxylate + H2O (R03314). Non-enzymatic.
4. (S)-1-Pyrroline-5-carboxylate => L-Proline. L-Proline + NADP+ <=> (S)-1-Pyrroline-5-carboxylate + NADPH + H+ (R01251, EC 1.5.1.2). Catalysed by pyrroline-5-carboxylate reductase: J7655_19645.

[Arginine biosynthesis, ornithine => arginine (module M00844, complete in this genome)]
1. Carbamoyl phosphate + L-Ornithine => L-Citrulline. Carbamoyl phosphate + L-Ornithine <=> Orthophosphate + L-Citrulline (R01398, EC 2.1.3.3). Catalysed by ornithine carbamoyltransferase: J7655_04975, argF (J7655_15310).
2. L-Citrulline + L-Aspartate => N-(L-Arginino)succinate. ATP + L-Citrulline + L-Aspartate <=> AMP + Diphosphate + N-(L-Arginino)succinate (R01954, EC 6.3.4.5). Catalysed by argininosuccinate synthase: J7655_14710.
3. N-(L-Arginino)succinate => L-Arginine + Fumarate. N-(L-Arginino)succinate <=> Fumarate + L-Arginine (R01086, EC 4.3.2.1). Catalysed by argininosuccinate lyase: argH (J7655_01695).

[Cysteine biosynthesis, serine => cysteine (module M00021, complete in this genome)]
1. L-Serine => O-Acetyl-L-serine. L-Serine + Acetyl-CoA <=> O-Acetyl-L-serine + CoA (R00586, EC 2.3.1.30). Catalysed by serine O-acetyltransferase: cysE (J7655_15785).
2. O-Acetyl-L-serine + Hydrogen sulfide => L-Cysteine. O-Acetyl-L-serine + Hydrogen sulfide <=> L-Cysteine + Acetate (R00897, EC 2.5.1.47). Catalysed by cysteine synthase: cysK (J7655_12785).

[Methionine biosynthesis, aspartate => homoserine => methionine (module M00017, partly present)]
1. L-Aspartate => 4-Phospho-L-aspartate. Reaction R00480 (J7655_13610), as in step 1 of module M00016.
2. 4-Phospho-L-aspartate => L-Aspartate 4-semialdehyde. Reaction R02291 (asd), as in step 2 of module M00016.
3. L-Aspartate 4-semialdehyde => L-Homoserine. Reaction R01773 (J7655_15510), as in step 3 of module M00018. Alternatively: Reaction R01775 (J7655_15510), as in step 3 of module M00018.
4. L-Homoserine => O-Succinyl-L-homoserine. Succinyl-CoA + L-Homoserine <=> CoA + O-Succinyl-L-homoserine (R01777, EC 2.3.1.46). Catalysed by homoserine O-acetyltransferase/O-succinyltransferase: J7655_19665.
5. O-Succinyl-L-homoserine => L-Cystathionine. O-Succinyl-L-homoserine + L-Cysteine <=> L-Cystathionine + Succinate (R03260, EC 2.5.1.48). Catalysed by cystathionine gamma-synthase: J7655_10915.
6. From the product of step 3: L-Homoserine => O-Phospho-L-homoserine. Reaction R01771 (thrH, J7655_01215), as in step 4 of module M00018.
7. O-Phospho-L-homoserine => L-Cystathionine. Reaction R13363. No gene is listed for this step.
8. L-Cystathionine => L-Homocysteine. Reaction R01286. No gene is listed for this step.
9. L-Homocysteine => L-Methionine. 5-Methyltetrahydrofolate + L-Homocysteine <=> Tetrahydrofolate + L-Methionine (R00946, EC 2.1.1.13). Catalysed by 5-methyltetrahydrofolate--homocysteine methyltransferase: metH (J7655_10700). Alternatively: 5-Methyltetrahydropteroyltri-L-glutamate + L-Homocysteine <=> Tetrahydropteroyltri-L-glutamate + L-Methionine (R04405, EC 2.1.1.14). Catalysed by 5-methyltetrahydropteroyltriglutamate--homocysteine methyltransferase: metE (J7655_08000).

[Arginine biosynthesis, glutamate => acetylcitrulline => arginine (module M00845, partly present)]
1. L-Glutamate => N-Acetyl-L-glutamate. Acetyl-CoA + L-Glutamate <=> CoA + N-Acetyl-L-glutamate (R00259, EC 2.3.1.1). Catalysed by glutamate N-acetyltransferase / amino-acid N-acetyltransferase: argJ (J7655_04395); amino-acid N-acetyltransferase: argA (J7655_02065).
2. N-Acetyl-L-glutamate => N-Acetyl-L-glutamate 5-phosphate. ATP + N-Acetyl-L-glutamate <=> ADP + N-Acetyl-L-glutamate 5-phosphate (R02649, EC 2.7.2.8). Catalysed by acetylglutamate kinase: argB (J7655_20540).
3. N-Acetyl-L-glutamate 5-phosphate => N-Acetyl-L-glutamate 5-semialdehyde. N-Acetyl-L-glutamate 5-semialdehyde + Orthophosphate + NADP+ <=> N-Acetyl-L-glutamate 5-phosphate + NADPH + H+ (R03443, EC 1.2.1.38). Catalysed by N-acetyl-gamma-glutamyl-phosphate reductase: J7655_18530.
4. N-Acetyl-L-glutamate 5-semialdehyde => N-Acetylornithine. Reaction R02283. No gene is listed for this step.
5. N-Acetylornithine + Carbamoyl phosphate => N-Acetyl-L-citrulline. Reaction R07245. No gene is listed for this step.
6. N-Acetyl-L-citrulline => L-Citrulline. N-Acetyl-L-citrulline + H2O <=> Acetate + L-Citrulline (R09107, EC 3.5.1.16). Catalysed by acetylornithine deacetylase: argE (J7655_02060).
7. L-Citrulline + L-Aspartate => N-(L-Arginino)succinate. Reaction R01954 (J7655_14710), as in step 2 of module M00844.
8. N-(L-Arginino)succinate => L-Arginine + Fumarate. Reaction R01086 (argH), as in step 3 of module M00844.

[Ornithine biosynthesis, glutamate => ornithine (module M00028, partly present)]
1. L-Glutamate => N-Acetyl-L-glutamate. Reaction R00259 (argJ, argA), as in step 1 of module M00845.
2. N-Acetyl-L-glutamate => N-Acetyl-L-glutamate 5-phosphate. Reaction R02649 (argB), as in step 2 of module M00845.
3. N-Acetyl-L-glutamate 5-phosphate => N-Acetyl-L-glutamate 5-semialdehyde. Reaction R03443 (J7655_18530), as in step 3 of module M00845.
4. N-Acetyl-L-glutamate 5-semialdehyde => N-Acetylornithine. Reaction R02283. No gene is listed for this step.
5. N-Acetylornithine => L-Ornithine. N-Acetylornithine + H2O <=> Acetate + L-Ornithine (R00669, EC 3.5.1.16). Catalysed by acetylornithine deacetylase: argE. Alternatively: N-Acetylornithine + L-Glutamate <=> L-Ornithine + N-Acetyl-L-glutamate (R02282, EC 2.3.1.35). Catalysed by glutamate N-acetyltransferase / amino-acid N-acetyltransferase: argJ.

[Tyrosine biosynthesis, chorismate => HPP => tyrosine (module M00025, partly present)]
1. Chorismate => Prephenate. Reaction R01715 (pheA), as in step 1 of module M00024.
2. Prephenate => 3-(4-Hydroxyphenyl)pyruvate. Prephenate + NAD+ <=> 3-(4-Hydroxyphenyl)pyruvate + CO2 + NADH + H+ (R01728, EC 1.3.1.12). Catalysed by cyclohexadieny/prephenate dehydrogenase / 3-phosphoshikimate 1-carboxyvinyltransferase: J7655_08175.
3. 3-(4-Hydroxyphenyl)pyruvate => L-Tyrosine. L-Tyrosine + 2-Oxoglutarate <=> 3-(4-Hydroxyphenyl)pyruvate + L-Glutamate (R00734, EC 2.6.1.1, 2.6.1.57, 2.6.1.9). Catalysed by aspartate aminotransferase: J7655_06935; histidinol-phosphate aminotransferase: J7655_04170, J7655_08170; aromatic-amino-acid transaminase: J7655_08380.

[Isoleucine biosynthesis, pyruvate => 2-oxobutanoate (module M00535, partly present)]
1. Pyruvate => (R)-2-Methylmalate. Reaction R07399. No gene is listed for this step.
2. (R)-2-Methylmalate => 2-Methylmaleate. (R)-2-Methylmalate <=> 2-Methylmaleate + H2O (R03896, EC 4.2.1.35). Catalysed by 3-isopropylmalate/(R)-2-methylmalate dehydratase large subunit: leuC (J7655_12555); 3-isopropylmalate/(R)-2-methylmalate dehydratase small subunit: leuD (J7655_12550).
3. 2-Methylmaleate => D-erythro-3-Methylmalate. 2-Methylmaleate + H2O <=> D-erythro-3-Methylmalate (R03898, EC 4.2.1.35). Catalysed by 3-isopropylmalate/(R)-2-methylmalate dehydratase large subunit: leuC; 3-isopropylmalate/(R)-2-methylmalate dehydratase small subunit: leuD.
4. D-erythro-3-Methylmalate => 2-Oxobutanoate. 2-Oxobutanoate + CO2 + NADH + H+ <=> D-erythro-3-Methylmalate + NAD+ (R00994, EC 1.1.1.85). Catalysed by 3-isopropylmalate dehydrogenase: leuB (J7655_12545).

[Further reactions]
- L-Threonine => 2-Oxobutanoate. L-Threonine <=> 2-Oxobutanoate + Ammonia (R00996, EC 4.3.1.19). Catalysed by threonine dehydratase: J7655_19210, ilvA (J7655_19985).
- L-Methionine => S-Adenosyl-L-methionine. Orthophosphate + Diphosphate + S-Adenosyl-L-methionine <=> ATP + L-Methionine + H2O (R00177, EC 2.5.1.6). Catalysed by S-adenosylmethionine synthetase: metK (J7655_02375).
- D-Fructose 1,6-bisphosphate <=> D-Glyceraldehyde 3-phosphate. D-Fructose 1,6-bisphosphate <=> Glycerone phosphate + D-Glyceraldehyde 3-phosphate (R01068, EC 4.1.2.13). Catalysed by fructose-bisphosphate aldolase, class II: fba (J7655_02420).
- L-Arogenate => L-Phenylalanine. L-Arogenate <=> L-Phenylalanine + H2O + CO2 (R00691, EC 4.2.1.51). Catalysed by chorismate mutase / prephenate dehydratase: pheA.
- D-Ribose 5-phosphate => 5-Phospho-alpha-D-ribose 1-diphosphate. ATP + D-Ribose 5-phosphate <=> AMP + 5-Phospho-alpha-D-ribose 1-diphosphate (R01049, EC 2.7.6.1). Catalysed by ribose-phosphate pyrophosphokinase: J7655_04775.
- Pyruvate => Oxaloacetate. ATP + Pyruvate + HCO3- <=> ADP + Orthophosphate + Oxaloacetate (R00344, EC 6.4.1.1). Catalysed by pyruvate carboxylase subunit A: J7655_00255; pyruvate carboxylase subunit B: oadA (J7655_00260).
- 3-Methyl-2-oxobutanoic acid => alpha-Isopropylmalate. alpha-Isopropylmalate + CoA <=> Acetyl-CoA + 3-Methyl-2-oxobutanoic acid + H2O (R01213, EC 2.3.3.13). Catalysed by 2-isopropylmalate synthase: leuA (J7655_15680).
- alpha-Isopropylmalate => (2R,3S)-3-Isopropylmalate. (2R,3S)-3-Isopropylmalate <=> alpha-Isopropylmalate (R10170, EC 4.2.1.33). Catalysed by 3-isopropylmalate/(R)-2-methylmalate dehydratase large subunit: leuC; 3-isopropylmalate/(R)-2-methylmalate dehydratase small subunit: leuD.
- (2R,3S)-3-Isopropylmalate => 4-Methyl-2-oxopentanoate. (2R,3S)-3-Isopropylmalate + NAD+ <=> 4-Methyl-2-oxopentanoate + CO2 + NADH + H+ (R10052, EC 1.1.1.85). Catalysed by 3-isopropylmalate dehydrogenase: leuB.
- L-Aspartate <=> Oxaloacetate. L-Aspartate + 2-Oxoglutarate <=> Oxaloacetate + L-Glutamate (R00355, EC 2.6.1.1). Catalysed by aspartate aminotransferase: J7655_06935.
- L-Aspartate => L-Asparagine. ATP + L-Aspartate + L-Glutamine + H2O <=> AMP + Diphosphate + L-Asparagine + L-Glutamate (R00578, EC 6.3.5.4). Catalysed by asparagine synthase (glutamine-hydrolysing): J7655_07760.
- L-Glutamate => L-Glutamine. ATP + L-Glutamate + Ammonia <=> ADP + Orthophosphate + L-Glutamine (R00253, EC 6.3.1.2). Catalysed by glutamine synthetase: J7655_01110, J7655_02005, J7655_02010, J7655_12215, glnA (J7655_19590), J7655_20480.
- L-Glutamine => L-Glutamate. 2 L-Glutamate + NADP+ <=> L-Glutamine + 2-Oxoglutarate + NADPH + H+ (R00114, EC 1.4.1.13). Catalysed by glutamate synthase (NADPH) large chain: gltB (J7655_02790); glutamate synthase (NADPH) small chain: J7655_02795.
- L-Threonine <=> Glycine. L-Threonine <=> Glycine + Acetaldehyde (R00751, EC 4.1.2.48). Catalysed by threonine aldolase: ltaE (J7655_13620), J7655_19555.
- Glycine <=> L-Serine. 5,10-Methylenetetrahydrofolate + Glycine + H2O <=> Tetrahydrofolate + L-Serine (R00945, EC 2.1.2.1). Catalysed by glycine hydroxymethyltransferase: J7655_03725, J7655_06370, J7655_19545.
- L-Serine => Pyruvate. L-Serine <=> Pyruvate + Ammonia (R00220, EC 4.3.1.17, 4.3.1.19). Catalysed by L-serine dehydratase: J7655_01040; threonine dehydratase: J7655_19210, ilvA.
- 2-Oxoglutarate <=> L-Glutamate. L-Alanine + 2-Oxoglutarate <=> Pyruvate + L-Glutamate (R00258, EC 2.6.1.2). Catalysed by alanine-synthesizing transaminase: J7655_11735.
- (S)-1-Pyrroline-5-carboxylate => L-Proline. L-Proline + NAD+ <=> (S)-1-Pyrroline-5-carboxylate + NADH + H+ (R01248, EC 1.5.1.2). Catalysed by pyrroline-5-carboxylate reductase: J7655_19645.
- O-Phospho-L-serine => L-Cysteine. O-Phospho-L-serine + Hydrogen sulfide <=> L-Cysteine + Orthophosphate (R07274, EC 2.5.1.47). Catalysed by cysteine synthase: cysK.
- L-Phenylalanine => L-Tyrosine. Tetrahydrobiopterin + L-Phenylalanine + Oxygen <=> Dihydrobiopterin + L-Tyrosine + H2O (R01795, EC 1.14.16.1). Catalysed by phenylalanine-4-hydroxylase: J7655_06945.
- O-Acetyl-L-serine => S-Sulfo-L-cysteine. O-Acetyl-L-serine + Thiosulfate <=> S-Sulfo-L-cysteine + Acetate (R03132, EC 2.5.1.144). Catalysed by S-sulfo-L-cysteine synthase (O-acetyl-L-serine-dependent): cysM (J7655_13045).
- L-Histidinol => L-Histidine. L-Histidinol + 2 NAD+ + H2O <=> L-Histidine + 2 NADH + 2 H+ (R01158, EC 1.1.1.23). Catalysed by histidinol dehydrogenase: hisD.
- L-Leucine <=> 4-Methyl-2-oxopentanoate. L-Leucine + 2-Oxoglutarate <=> 4-Methyl-2-oxopentanoate + L-Glutamate (R01090, EC 2.6.1.42). Catalysed by branched-chain amino acid aminotransferase: J7655_02915.

[Modules complete in this genome]
- Valine/isoleucine biosynthesis, pyruvate => valine / 2-oxobutanoate => isoleucine (M00019)
- Serine biosynthesis, glycerate-3P => serine (M00020)
- Cysteine biosynthesis, serine => cysteine (M00021)
- Shikimate pathway, phosphoenolpyruvate + erythrose-4P => chorismate (M00022)
- Tryptophan biosynthesis, chorismate => tryptophan (M00023)
- Phenylalanine biosynthesis, chorismate => phenylpyruvate => phenylalanine (M00024)
- Histidine biosynthesis, PRPP => histidine (M00026)
- Tyrosine biosynthesis, chorismate => arogenate => tyrosine (M00040)
- Citrate cycle, first carbon oxidation, oxaloacetate => 2-oxoglutarate (M00010)
- Glycolysis, core module involving three-carbon compounds (M00002)
- PRPP biosynthesis, ribose-5P => PRPP (M00005)
- Pentose phosphate pathway, non-oxidative phase, fructose-6P => ribose-5P (M00007)
- Proline biosynthesis, glutamate => proline (M00015)
- Lysine biosynthesis, succinyl-DAP pathway, aspartate => lysine (M00016)
- Threonine biosynthesis, aspartate => homoserine => threonine (M00018)
- Isoleucine biosynthesis, threonine => 2-oxobutanoate => isoleucine (M00570)
- Leucine biosynthesis, 2-oxoisovalerate => 2-oxoisocaproate (M00432)
- Arginine biosynthesis, ornithine => arginine (M00844)
